Cysteine and methionine metabolism in Prevotella intermedia
Subsystem of 28131.19 (emmamglass/ProbioticsAndWomensHealth), a genome-scale metabolic model of Prevotella intermedia. It holds 15 reactions and 18 genes.
The model file names no subsystems; reactions are grouped by the subsystem or pathway that their identifiers have in BiGG, VMH, KEGG or MetaCyc, so a group may be only a fragment of its pathway.
Identifiers like pit:PIN17_A1912 are KEGG genes, often of other species, which seem to stand in for this genome's matching genes.

1. 5'-methylthioadenosine nucleosidase (rxn30734_c), EC 3.2.2.16, 3.2.2.9
   5-Methylthioadenosine + H2O <-> 5-Methylthio-D-ribose + Adenine  (cytosol)
   Genes: pit:PIN17_A1912

2. S-Adenosyl-L-homocysteine homocysteinylribohydrolase (rxn00143_c), EC 3.2.2.9
   S-Adenosyl-homocysteine + H2O <-> S-Ribosylhomocysteine + Adenine  (cytosol)
   Genes: pit:PIN17_A1912

3. S-(5-deoxy-D-ribos-5-yl)-L-homocysteine homocysteine-lyase[(4S)-4,5-dihydroxypentan-2,3-dione-forming] (rxn14169_c), EC 4.4.1.21
   S-Ribosylhomocysteine -> N-(3-Oxododecanoyl)homoserine lactone + Homocysteine  (cytosol)
   Genes: pit:PIN17_A1913

4. 5-Methyltetrahydrofolate:L-homocysteine S-methyltransferase (rxn35345_c), EC 2.1.1.13
   Homocysteine + 5-Methyltetrahydrofolate <-> L-Methionine + Tetrahydrofolate  (cytosol)
   Genes: daa:AKL17_2636

5. Methionine Adenosyltransferase (rxn28979_c), EC 2.5.1.6
   L-Methionine + H2O + ATP -> S-Adenosyl-L-methionine + Phosphate + PPi + H+  (cytosol)
   Genes: pit:PIN17_A0652

6. DNA (cytosine-5-)-methyltransferase (rxn35283_c), EC 2.1.1.37
   DNA cytosine + S-Adenosyl-L-methionine <-> DNA 5-methylcytosine + S-Adenosyl-homocysteine + H+  (cytosol)
   Genes: echg:FY206_05140 or bbd:Belba_2688 or ank:AnaeK_3948 or esu:EUS_06770 or cfc:CFLV_04935 or pfus:ADJ77_11465

7. 2-keto-4-methylthiobutyrate transamination (rxn32249_c), EC 2.6.1.5, 2.6.1.57
   4-methylthio 2-oxobutyrate + L-Glutamate <-> 2-Oxoglutarate + L-Methionine  (cytosol)
   Genes: mdv:C5Q96_00430

8. L-methionine:oxidized-thioredoxin S-oxidoreductase (rxn06077_c), EC 1.8.4.13, 1.8.4.14
   H2O + L-Methionine + trdox <-> L-Methionine S-oxide + trdrd  (cytosol)
   Genes: pit:PIN17_A0063

9. Serine Acetyltransferase (rxn27109_c), EC 2.3.1.30
   Acetyl-CoA + L-Serine <-> O-Acetyl-L-serine + CoA  (cytosol)
   Genes: mpl:Mpal_1220

10. Cysteine Synthase (rxn32343_c), EC 2.5.1.47, 2.5.1.65
   H2S + O-Acetyl-L-serine -> Acetate + L-Cysteine  (cytosol)
   Genes: pfla:Pflav_073950

11. L-Cysteine Hydrogen-Sulfide-Lyase (Deaminating; Pyruvate-Forming) (rxn33352_c), EC 4.1.99.1, 4.4.1.1, 4.4.1.28
   H2O + L-Cysteine -> NH3 + Pyruvate + H+ + H2S  (cytosol)
   Genes: mvu:Metvu_0638 or pit:PIN17_A0842

12. L-Cystine L-Cysteine-Lyase (Deaminating) (rxn01735_c), EC 4.4.1.1, 4.4.1.8
   L-Cystine + H2O <-> Thiocysteine + NH3 + Pyruvate  (cytosol)
   Genes: pit:PIN17_A0842

13. (R)-2-hydroxyacid:NAD+ oxidoreductase (rxn04934_c), EC 1.1.1.272, 1.1.1.337
   (2R)-3-Sulfolactate + NAD <-> 3-Sulfopyruvate + NADH + H+  (cytosol)
   Genes: pit:PIN17_A0937

14. Beta-cystathionase (rxn30634_c), EC 4.4.1.8
   (2R)-2-azaniumyl-4-{[(2R)-2-azaniumyl-2-carboxylatoethyl]sulfanyl}butanoate + H2O -> NH3 + Pyruvate + Homocysteine  (cytosol)
   Genes: pit:PIN17_A0842

15. L-Serine hydro-lyase (deaminating) (rxn00426_c), EC 4.3.1.17
   L-Serine <-> Dehydroalanine + H2O  (cytosol)
   Genes: pit:PIN17_0351